Microbial metabolism in diverse environments - Natrialbaceae archaeon AArc-T1-2 (part 1 of 2)
KEGG pathway nara01120
Organism: Natrialbaceae archaeon AArc-T1-2 (Prokaryotes > Archaea > Methanobacteriota > Natrarchaeobaculum)
Derived from the reference map by orthology, which does not show that the pathway is active here.
Class: Pathway map

[F420 biosynthesis, archaea (module M00378, complete in this genome)]
1) 5-Amino-6-(1-D-ribitylamino)uracil <=> 5-Amino-5-(4-hydroxybenzyl)-6-(D-ribitylimino)-5,6-dihydrouracil. 5-Amino-6-(1-D-ribitylamino)uracil + L-Tyrosine + S-Adenosyl-L-methionine <=> 5-Amino-5-(4-hydroxybenzyl)-6-(D-ribitylimino)-5,6-dihydrouracil + Iminoglycine + L-Methionine + 5'-Deoxyadenosine (R12161, EC 2.5.1.147). Catalysed by 5-amino-6-(D-ribitylamino)uracil---L-tyrosine 4-hydroxyphenyl transferase: cofH (QQ977_12075).
2) 5-Amino-5-(4-hydroxybenzyl)-6-(D-ribitylimino)-5,6-dihydrouracil <=> 7,8-Didemethyl-8-hydroxy-5-deazariboflavin. 5-Amino-5-(4-hydroxybenzyl)-6-(D-ribitylimino)-5,6-dihydrouracil + S-Adenosyl-L-methionine <=> 7,8-Didemethyl-8-hydroxy-5-deazariboflavin + Ammonia + L-Methionine + 5'-Deoxyadenosine (R12162, EC 4.3.1.32). Catalysed by 7,8-didemethyl-8-hydroxy-5-deazariboflavin synthase: cofG (QQ977_04070).
3) New starting compound: (2S)-2-Phospholactate <=> (2S)-Lactyl-2-diphospho-5'-guanosine. (2S)-2-Phospholactate + GTP <=> (2S)-Lactyl-2-diphospho-5'-guanosine + Diphosphate (R09397, EC 2.7.7.68). Catalysed by 2-phospho-L-lactate/phosphoenolpyruvate guanylyltransferase: cofC (QQ977_04760).
4) (2S)-Lactyl-2-diphospho-5'-guanosine + 7,8-Didemethyl-8-hydroxy-5-deazariboflavin <=> Coenzyme F420-0. 7,8-Didemethyl-8-hydroxy-5-deazariboflavin + (2S)-Lactyl-2-diphospho-5'-guanosine <=> Coenzyme F420-0 + GMP (R09398, EC 2.7.8.28). Catalysed by LPPG:FO 2-phospho-L-lactate transferase: cofD (QQ977_10555).
5) Coenzyme F420-0 <=> Coenzyme F420-1. Coenzyme F420-0 + GTP + L-Glutamate <=> Coenzyme F420-1 + GDP + Orthophosphate (R09399, EC 6.3.2.31). Catalysed by coenzyme F420-0:L-glutamate ligase / coenzyme F420-1:gamma-L-glutamate ligase: QQ977_07085, QQ977_13015.
6) Coenzyme F420-1 <=> Coenzyme F420. Coenzyme F420-1 + GTP + L-Glutamate <=> Coenzyme F420 + GDP + Orthophosphate (R09400, EC 6.3.2.34). Catalysed by coenzyme F420-0:L-glutamate ligase / coenzyme F420-1:gamma-L-glutamate ligase: QQ977_07085, QQ977_13015.

[CAM (Crassulacean acid metabolism), dark (module M00168, complete in this genome)]
1) Phosphoenolpyruvate + CO2 <=> Oxaloacetate. Orthophosphate + Oxaloacetate <=> H2O + Phosphoenolpyruvate + CO2 (R00345, EC 4.1.1.31). Catalysed by phosphoenolpyruvate carboxylase: ppc (QQ977_02770).
2) Oxaloacetate <=> (S)-Malate. (S)-Malate + NAD+ <=> Oxaloacetate + NADH + H+ (R00342, EC 1.1.1.37). Catalysed by malate dehydrogenase: mdh (QQ977_08010).

[Methylaspartate cycle (module M00740, partly present)]
1) Oxaloacetate + Acetyl-CoA <=> Citrate. Citrate + CoA <=> Acetyl-CoA + H2O + Oxaloacetate (R00351, EC 2.3.3.1, 2.3.3.5). Catalysed by citrate synthase: citZ (QQ977_07870).
2) Citrate <=> cis-Aconitate. Citrate <=> cis-Aconitate + H2O (R01325, EC 4.2.1.3). Catalysed by aconitate hydratase: QQ977_09315, QQ977_15755.
3) cis-Aconitate <=> Isocitrate. Isocitrate <=> cis-Aconitate + H2O (R01900, EC 4.2.1.3). Catalysed by aconitate hydratase: QQ977_09315, QQ977_15755.
4) Isocitrate <=> Oxalosuccinate. Isocitrate + NADP+ <=> Oxalosuccinate + NADPH + H+ (R01899, EC 1.1.1.42). Catalysed by isocitrate dehydrogenase: icd (QQ977_05250).
5) Oxalosuccinate <=> 2-Oxoglutarate. Oxalosuccinate <=> 2-Oxoglutarate + CO2 (R00268, EC 1.1.1.42). Catalysed by isocitrate dehydrogenase: icd.
6) 2-Oxoglutarate <=> L-Glutamate. L-Glutamate + NADP+ + H2O <=> 2-Oxoglutarate + Ammonia + NADPH + H+ (R00248, EC 1.4.1.3). Catalysed by glutamate dehydrogenase (NAD(P)+): QQ977_05010, gdhB (QQ977_05020).
7) L-Glutamate <=> L-threo-3-Methylaspartate. L-threo-3-Methylaspartate <=> L-Glutamate (R00262, EC 5.4.99.1). Catalysed by methylaspartate mutase sigma subunit: glmS (QQ977_05680), glmS (QQ977_07090), glmS (QQ977_08530); methylaspartate mutase epsilon subunit: QQ977_05685.
8) L-threo-3-Methylaspartate <=> Mesaconate. L-threo-3-Methylaspartate <=> Mesaconate + Ammonia (R03696, EC 4.3.1.2). Catalysed by methylaspartate ammonia-lyase: QQ977_05690.
9) Mesaconate <=> 2-Methylfumaryl-CoA. Succinyl-CoA + Mesaconate <=> Succinate + 2-Methylfumaryl-CoA (R10904, EC 2.8.3.26). Catalysed by succinyl-CoA:mesaconate CoA transferase: mct (QQ977_05675).
10) 2-Methylfumaryl-CoA <=> L-erythro-3-Methylmalyl-CoA. L-erythro-3-Methylmalyl-CoA <=> 2-Methylfumaryl-CoA + H2O (R05076, EC 4.2.1.148). Catalysed by 2-methylfumaryl-CoA hydratase: mch (QQ977_05695).
11) L-erythro-3-Methylmalyl-CoA <=> Glyoxylate. Propanoyl-CoA + Glyoxylate <=> L-erythro-3-Methylmalyl-CoA (R00934, EC 4.1.3.24). Catalysed by beta-methylmalyl-CoA/(S)-malyl-CoA lyase: citE (QQ977_05700).
12) Glyoxylate + Acetyl-CoA <=> L-Malyl-CoA. Reaction R00473. No gene is listed for this step.
13) L-Malyl-CoA <=> (S)-Malate. Reaction R10612. No gene is listed for this step.
14) (S)-Malate <=> Oxaloacetate. Reaction R00342 (mdh), as in step 2 of module M00168.

[Reductive citrate cycle (Arnon-Buchanan cycle) (module M00173, partly present)]
1) Acetyl-CoA <=> Pyruvate. 2 Reduced ferredoxin + Acetyl-CoA + CO2 + 2 H+ <=> 2 Oxidized ferredoxin + Pyruvate + CoA (R01196, EC 1.2.7.1, 1.2.7.11). Catalysed by pyruvate ferredoxin oxidoreductase alpha subunit: QQ977_03155; pyruvate ferredoxin oxidoreductase beta subunit: QQ977_03160; 2-oxoglutarate/2-oxoacid ferredoxin oxidoreductase subunit alpha: QQ977_13325; 2-oxoglutarate/2-oxoacid ferredoxin oxidoreductase subunit beta: QQ977_13320.
2) Pyruvate <=> Phosphoenolpyruvate. ATP + Pyruvate + H2O <=> AMP + Phosphoenolpyruvate + Orthophosphate (R00199, EC 2.7.9.2). Catalysed by pyruvate, water dikinase: ppsA (QQ977_08810), ppsA (QQ977_09650).
3) Phosphoenolpyruvate <=> Oxaloacetate. Reaction R00345 (ppc), as in step 1 of module M00168.
4) Oxaloacetate <=> (S)-Malate. Reaction R00342 (mdh), as in step 2 of module M00168.
5) (S)-Malate <=> Fumarate. (S)-Malate <=> Fumarate + H2O (R01082, EC 4.2.1.2). Catalysed by fumarate hydratase, class II: QQ977_10400.
6) Fumarate <=> Succinate. Quinone + Succinate <=> Hydroquinone + Fumarate (R02164, EC 1.3.5.1). Catalysed by succinate dehydrogenase flavoprotein subunit: QQ977_03290, QQ977_15305; succinate dehydrogenase iron-sulfur subunit: QQ977_03285, sdhB (QQ977_15310); succinate dehydrogenase cytochrome b subunit: sdhC (QQ977_03275), QQ977_15275, QQ977_15280; succinate dehydrogenase membrane anchor subunit: QQ977_03280.
7) Succinate <=> Succinyl-CoA. ATP + Succinate + CoA <=> ADP + Orthophosphate + Succinyl-CoA (R00405, EC 6.2.1.5). Catalysed by succinyl-CoA synthetase alpha subunit: sucD (QQ977_11540); succinyl-CoA synthetase beta subunit: sucC (QQ977_11535).
8) Succinyl-CoA <=> 2-Oxoglutarate. 2 Reduced ferredoxin + Succinyl-CoA + CO2 + 2 H+ <=> 2 Oxidized ferredoxin + 2-Oxoglutarate + CoA (R01197, EC 1.2.7.11, 1.2.7.3). Catalysed by 2-oxoglutarate/2-oxoacid ferredoxin oxidoreductase subunit alpha: QQ977_13325; 2-oxoglutarate/2-oxoacid ferredoxin oxidoreductase subunit beta: QQ977_13320.
9) 2-Oxoglutarate <=> Isocitrate. Isocitrate + NADP+ <=> 2-Oxoglutarate + CO2 + NADPH + H+ (R00267, EC 1.1.1.42). Catalysed by isocitrate dehydrogenase: icd.
10) Isocitrate <=> cis-Aconitate. Reaction R01900 (QQ977_09315, QQ977_15755), as in step 3 of module M00740.
11) cis-Aconitate <=> Citrate. Reaction R01325 (QQ977_09315, QQ977_15755), as in step 2 of module M00740.
12) Citrate <=> (3S)-Citryl-CoA. Reaction R01322. No gene is listed for this step.
13) (3S)-Citryl-CoA <=> Oxaloacetate + Acetyl-CoA. Reaction R00354. No gene is listed for this step.

[Dicarboxylate-hydroxybutyrate cycle (module M00374, partly present)]
1) Acetyl-CoA <=> Pyruvate. Reaction R01196 (QQ977_03155, QQ977_03160, QQ977_13325, QQ977_13320), as in step 1 of module M00173.
2) Pyruvate <=> Phosphoenolpyruvate. Reaction R00199 (ppsA), as in step 2 of module M00173.
3) Phosphoenolpyruvate <=> Oxaloacetate. Reaction R00345 (ppc), as in step 1 of module M00168.
4) Oxaloacetate <=> (S)-Malate. Reaction R00342 (mdh), as in step 2 of module M00168.
5) (S)-Malate <=> Fumarate. Reaction R01082 (QQ977_10400), as in step 5 of module M00173.
6) Fumarate <=> Succinate. Reaction R02164 (QQ977_03290, QQ977_15305, QQ977_03285, sdhB, sdhC, QQ977_15275, QQ977_15280, QQ977_03280), as in step 6 of module M00173.
7) Succinate <=> Succinyl-CoA. Reaction R00405 (sucD, sucC), as in step 7 of module M00173.
8) Succinyl-CoA <=> Succinate semialdehyde. Reaction R09280. No gene is listed for this step.
9) Succinate semialdehyde <=> 4-Hydroxybutanoic acid. Reaction R09281. No gene is listed for this step.
10) 4-Hydroxybutanoic acid <=> 4-Hydroxybutyryl-CoA. Reaction R09279. No gene is listed for this step.
11) 4-Hydroxybutyryl-CoA <=> Crotonoyl-CoA. Reaction R10782. No gene is listed for this step.
12) Crotonoyl-CoA <=> (S)-3-Hydroxybutanoyl-CoA. (S)-3-Hydroxybutanoyl-CoA <=> Crotonoyl-CoA + H2O (R03026, EC 4.2.1.17). Catalysed by enoyl-CoA hydratase / 3-hydroxyacyl-CoA dehydrogenase: QQ977_00490, QQ977_11000.
13) (S)-3-Hydroxybutanoyl-CoA <=> Acetoacetyl-CoA. (S)-3-Hydroxybutanoyl-CoA + NAD+ <=> Acetoacetyl-CoA + NADH + H+ (R01975, EC 1.1.1.35). Catalysed by enoyl-CoA hydratase / 3-hydroxyacyl-CoA dehydrogenase: QQ977_00490, QQ977_11000.
14) Acetoacetyl-CoA <=> Acetyl-CoA. 2 Acetyl-CoA <=> CoA + Acetoacetyl-CoA (R00238, EC 2.3.1.16, 2.3.1.9). Catalysed by acetyl-CoA C-acetyltransferase: QQ977_00755, QQ977_05500, QQ977_06570, QQ977_08880, QQ977_15030, QQ977_15040, QQ977_16455; acetyl-CoA acyltransferase: QQ977_15030, QQ977_06180.

[Reductive pentose phosphate cycle (Calvin cycle) (module M00165, partly present)]
1) CO2 + D-Ribulose 1,5-bisphosphate <=> 3-Phospho-D-glycerate. D-Ribulose 1,5-bisphosphate + CO2 + H2O <=> 2 3-Phospho-D-glycerate (R00024, EC 4.1.1.39). Catalysed by ribulose-bisphosphate carboxylase large chain: rbcL (QQ977_11555).
2) 3-Phospho-D-glycerate <=> 3-Phospho-D-glyceroyl phosphate. ATP + 3-Phospho-D-glycerate <=> ADP + 3-Phospho-D-glyceroyl phosphate (R01512, EC 2.7.2.3). Catalysed by phosphoglycerate kinase: QQ977_00715, QQ977_08900.
3) 3-Phospho-D-glyceroyl phosphate <=> D-Glyceraldehyde 3-phosphate. D-Glyceraldehyde 3-phosphate + Orthophosphate + NAD+ <=> 3-Phospho-D-glyceroyl phosphate + NADH + H+ (R01061, EC 1.2.1.12, 1.2.1.59). Catalysed by glyceraldehyde 3-phosphate dehydrogenase (phosphorylating): gap (QQ977_08895); glyceraldehyde-3-phosphate dehydrogenase (NAD(P)+) (phosphorylating): QQ977_07660. Alternatively: D-Glyceraldehyde 3-phosphate + Orthophosphate + NADP+ <=> 3-Phospho-D-glyceroyl phosphate + NADPH + H+ (R01063, EC 1.2.1.59). Catalysed by glyceraldehyde-3-phosphate dehydrogenase (NAD(P)+) (phosphorylating): QQ977_07660.
4) D-Glyceraldehyde 3-phosphate <=> Glycerone phosphate (R01015, EC 5.3.1.1). Catalysed by triosephosphate isomerase (TIM): tpiA (QQ977_01935), QQ977_15790.
5) D-Glyceraldehyde 3-phosphate + Glycerone phosphate <=> D-Fructose 1,6-bisphosphate. D-Fructose 1,6-bisphosphate <=> Glycerone phosphate + D-Glyceraldehyde 3-phosphate (R01068, EC 4.1.2.13). Catalysed by fructose-bisphosphate aldolase, class I: QQ977_08795; fructose-bisphosphate aldolase / 2-amino-3,7-dideoxy-D-threo-hept-6-ulosonate synthase: QQ977_03435.
6) D-Fructose 1,6-bisphosphate <=> D-Fructose 6-phosphate. D-Fructose 1,6-bisphosphate + H2O <=> D-Fructose 6-phosphate + Orthophosphate (R00762, EC 3.1.3.11). Catalysed by fructose-1,6-bisphosphatase I: QQ977_08800.
7) D-Fructose 6-phosphate + D-Glyceraldehyde 3-phosphate <=> D-Erythrose 4-phosphate + D-Xylulose 5-phosphate. Reaction R01067. No gene is listed for this step.
8) D-Erythrose 4-phosphate + Glycerone phosphate <=> Sedoheptulose 1,7-bisphosphate. Sedoheptulose 1,7-bisphosphate <=> Glycerone phosphate + D-Erythrose 4-phosphate (R01829, EC 4.1.2.13). Catalysed by fructose-bisphosphate aldolase, class I: QQ977_08795.
9) From the product of step 7: D-Erythrose 4-phosphate + D-Fructose 6-phosphate <=> Sedoheptulose 7-phosphate + D-Glyceraldehyde 3-phosphate. Reaction R08575. No gene is listed for this step.
10) From the product of step 8: Sedoheptulose 1,7-bisphosphate <=> Sedoheptulose 7-phosphate. Reaction R01845. No gene is listed for this step.
11) Sedoheptulose 7-phosphate + D-Glyceraldehyde 3-phosphate <=> D-Ribose 5-phosphate + D-Xylulose 5-phosphate. Reaction R01641. No gene is listed for this step.
12) D-Ribose 5-phosphate <=> D-Ribulose 5-phosphate (R01056, EC 5.3.1.6). Catalysed by ribose 5-phosphate isomerase A: rpiA (QQ977_02655).
13) From the product of step 11: D-Xylulose 5-phosphate <=> D-Ribulose 5-phosphate. Reaction R01529. No gene is listed for this step.
14) D-Ribulose 5-phosphate <=> D-Ribulose 1,5-bisphosphate. Reaction R01523. No gene is listed for this step.

[Formaldehyde assimilation, serine pathway (module M00346, partly present)]
1) Glycine <=> L-Serine. 5,10-Methylenetetrahydrofolate + Glycine + H2O <=> Tetrahydrofolate + L-Serine (R00945, EC 2.1.2.1). Catalysed by glycine hydroxymethyltransferase: glyA (QQ977_00795).
2) L-Serine <=> Hydroxypyruvate. L-Serine + Glyoxylate <=> Hydroxypyruvate + Glycine (R00588, EC 2.6.1.45). Catalysed by alanine-glyoxylate transaminase / serine-glyoxylate transaminase / serine-pyruvate transaminase: QQ977_13695.
3) Hydroxypyruvate <=> D-Glycerate. Reaction R01388. No gene is listed for this step.
4) D-Glycerate <=> 2-Phospho-D-glycerate. D-Glycerate + ATP <=> 2-Phospho-D-glycerate + ADP (R08572, EC 2.7.1.165). Catalysed by glycerate 2-kinase: QQ977_02580.
5) 2-Phospho-D-glycerate <=> Phosphoenolpyruvate. 2-Phospho-D-glycerate <=> Phosphoenolpyruvate + H2O (R00658, EC 4.2.1.11). Catalysed by enolase 1/2/3: eno (QQ977_03080).
6) Phosphoenolpyruvate <=> Oxaloacetate. Reaction R00345 (ppc), as in step 1 of module M00168.
7) Oxaloacetate <=> (S)-Malate. Reaction R00342 (mdh), as in step 2 of module M00168.
8) (S)-Malate <=> L-Malyl-CoA. Reaction R01256. No gene is listed for this step.
9) L-Malyl-CoA <=> Glyoxylate. Reaction R00473. No gene is listed for this step.
10) Glyoxylate <=> Glycine. Reaction R00588 (QQ977_13695), as in step 2 of module M00346.

[Semi-phosphorylative Entner-Doudoroff pathway, gluconate => glycerate-3P (module M00308, partly present)]
1) D-Gluconic acid <=> 2-Dehydro-3-deoxy-D-gluconate. D-Gluconic acid <=> 2-Dehydro-3-deoxy-D-gluconate + H2O (R01538, EC 4.2.1.140). Catalysed by gluconate/galactonate dehydratase: QQ977_13995.
2) 2-Dehydro-3-deoxy-D-gluconate <=> 2-Dehydro-3-deoxy-6-phospho-D-gluconate. ATP + 2-Dehydro-3-deoxy-D-gluconate <=> ADP + 2-Dehydro-3-deoxy-6-phospho-D-gluconate (R01541, EC 2.7.1.178, 2.7.1.45). Catalysed by 2-dehydro-3-deoxygluconokinase: kdgK1 (QQ977_08890), kdgK1 (QQ977_09190).
3) 2-Dehydro-3-deoxy-6-phospho-D-gluconate <=> D-Glyceraldehyde 3-phosphate + Pyruvate. Reaction R05605. No gene is listed for this step.
4) D-Glyceraldehyde 3-phosphate <=> 3-Phospho-D-glyceroyl phosphate. Reaction R01061 (gap, QQ977_07660), as in step 3 of module M00165. Alternatively: Reaction R01063 (QQ977_07660), as in step 3 of module M00165.
5) 3-Phospho-D-glyceroyl phosphate <=> 3-Phospho-D-glycerate. Reaction R01512 (QQ977_00715, QQ977_08900), as in step 2 of module M00165.

[Non-phosphorylative Entner-Doudoroff pathway, gluconate/galactonate => glycerate (module M00309, partly present)]
1) D-Gluconic acid <=> 2-Dehydro-3-deoxy-D-gluconate. Reaction R01538 (QQ977_13995), as in step 1 of module M00308.
2) 2-Dehydro-3-deoxy-D-gluconate <=> D-Glyceraldehyde + Pyruvate. Reaction R08570. No gene is listed for this step.
3) New starting compound: D-Galactonate <=> 2-Dehydro-3-deoxy-D-galactonate. D-Galactonate <=> 2-Dehydro-3-deoxy-D-galactonate + H2O (R03033, EC 4.2.1.140). Catalysed by gluconate/galactonate dehydratase: QQ977_13995.
4) 2-Dehydro-3-deoxy-D-galactonate <=> D-Glyceraldehyde + Pyruvate. Reaction R10616. No gene is listed for this step.
5) D-Glyceraldehyde <=> D-Glycerate. D-Glyceraldehyde + H2O + Oxidized ferredoxin <=> D-Glycerate + H+ + Reduced ferredoxin (R08571, EC 1.2.7.5). Catalysed by aldehyde:ferredoxin oxidoreductase: QQ977_04610, QQ977_12650, QQ977_13380.

[Pentose phosphate pathway, oxidative phase, glucose-6P => ribulose-5P (module M00006, partly present)]
1) beta-D-Glucose 6-phosphate <=> D-Glucono-1,5-lactone 6-phosphate. beta-D-Glucose 6-phosphate + NAD+ <=> D-Glucono-1,5-lactone 6-phosphate + NADH + H+ (R10907, EC 1.1.1.388). Catalysed by NAD+ dependent glucose-6-phosphate dehydrogenase: azf (QQ977_06765).
2) D-Glucono-1,5-lactone 6-phosphate <=> 6-Phospho-D-gluconate. Reaction R02035. No gene is listed for this step.
3) 6-Phospho-D-gluconate <=> D-Ribulose 5-phosphate. 6-Phospho-D-gluconate + NADP+ <=> D-Ribulose 5-phosphate + CO2 + NADPH + H+ (R01528, EC 1.1.1.44). Catalysed by 6-phosphogluconate dehydrogenase: gnd (QQ977_15735). Alternatively: 6-Phospho-D-gluconate + NAD+ <=> D-Ribulose 5-phosphate + CO2 + NADH + H+ (R10221, EC 1.1.1.343). Catalysed by 6-phosphogluconate dehydrogenase: gnd.

[Further reactions]
* Acetyl-CoA <=> Malonyl-CoA. ATP + Acetyl-CoA + HCO3- <=> ADP + Orthophosphate + Malonyl-CoA (R00742, EC 6.4.1.2). Catalysed by acetyl-CoA/propionyl-CoA/long-chain acyl-CoA carboxylase, biotin carboxylase, biotin carboxyl carrier protein: QQ977_05530, QQ977_11065; acetyl-CoA/propionyl-CoA carboxylase carboxyl transferase subunit: QQ977_01560, QQ977_05490; acetyl-CoA/propionyl-CoA carboxylase, PccX subunit: QQ977_01565, QQ977_05535.
* 3-Hydroxypropanoate <=> 3-Hydroxypropionyl-CoA. 3-Hydroxypropionyl-CoA + Diphosphate + AMP <=> 3-Hydroxypropanoate + CoA + ATP (R09286, EC 6.2.1.36). Catalysed by acrylyl-CoA reductase (NADPH) / 3-hydroxypropionyl-CoA dehydratase / 3-hydroxypropionyl-CoA synthetase: QQ977_05470.
* 3-Hydroxypropionyl-CoA <=> Propenoyl-CoA. 3-Hydroxypropionyl-CoA <=> Propenoyl-CoA + H2O (R03045, EC 4.2.1.116). Catalysed by acrylyl-CoA reductase (NADPH) / 3-hydroxypropionyl-CoA dehydratase / 3-hydroxypropionyl-CoA synthetase: QQ977_05470; 3-hydroxypropionyl-coenzyme A dehydratase: QQ977_05545.
* Propenoyl-CoA <=> Propanoyl-CoA. Propanoyl-CoA + NADP+ <=> Propenoyl-CoA + NADPH + H+ (R00919, EC 1.3.1.84). Catalysed by acrylyl-CoA reductase (NADPH) / 3-hydroxypropionyl-CoA dehydratase / 3-hydroxypropionyl-CoA synthetase: QQ977_05470.
* Propanoyl-CoA <=> (S)-Methylmalonyl-CoA. ATP + Propanoyl-CoA + HCO3- <=> ADP + Orthophosphate + (S)-Methylmalonyl-CoA (R01859, EC 6.4.1.3). Catalysed by acetyl-CoA/propionyl-CoA/long-chain acyl-CoA carboxylase, biotin carboxylase, biotin carboxyl carrier protein: QQ977_05530, QQ977_11065; acetyl-CoA/propionyl-CoA carboxylase carboxyl transferase subunit: QQ977_01560, QQ977_05490; acetyl-CoA/propionyl-CoA carboxylase, PccX subunit: QQ977_01565, QQ977_05535.
* (S)-Methylmalonyl-CoA <=> (R)-Methylmalonyl-CoA. (R)-Methylmalonyl-CoA <=> (S)-Methylmalonyl-CoA (R02765, EC 5.1.99.1). Catalysed by methylmalonyl-CoA/ethylmalonyl-CoA epimerase: mce (QQ977_13335).
* (R)-Methylmalonyl-CoA <=> Succinyl-CoA (R00833, EC 5.4.99.2). Catalysed by methylmalonyl-CoA mutase, N-terminal domain: QQ977_05480, QQ977_10675, QQ977_13605; methylmalonyl-CoA mutase, C-terminal domain: QQ977_08855.
* (2S)-Ethylmalonyl-CoA <=> (2R)-Ethylmalonyl-CoA (R09979, EC 5.1.99.1). Catalysed by methylmalonyl-CoA/ethylmalonyl-CoA epimerase: mce.
* 5-Oxopentanoate <=> Glutarate. 5-Oxopentanoate + NAD+ + H2O <=> Glutarate + NADH + H+ (R02401, EC 1.2.1.20). Catalysed by succinate-semialdehyde dehydrogenase / glutarate-semialdehyde dehydrogenase: QQ977_11920.
* Glutaryl-CoA <=> Crotonoyl-CoA. Glutaryl-CoA + Electron-transferring flavoprotein <=> Crotonoyl-CoA + Reduced electron-transferring flavoprotein + CO2 (R02488, EC 1.3.8.6). Catalysed by glutaryl-CoA dehydrogenase: QQ977_13445.
* D-Fructose 6-phosphate <=> alpha-D-Glucose 6-phosphate. alpha-D-Glucose 6-phosphate <=> D-Fructose 6-phosphate (R13199, EC 5.3.1.9). Catalysed by glucose-6-phosphate isomerase: QQ977_13910.
* alpha-D-Glucose 6-phosphate <=> beta-D-Glucose 6-phosphate (R02739, EC 5.3.1.9). Catalysed by glucose-6-phosphate isomerase: QQ977_13910.
* Phenylacetic acid <=> Phenylacetyl-CoA. ATP + Phenylacetic acid + CoA <=> AMP + Diphosphate + Phenylacetyl-CoA (R02539, EC 6.2.1.30). Catalysed by phenylacetate-CoA ligase: QQ977_15045.
* Phenylacetyl-CoA <=> 2-(1,2-Epoxy-1,2-dihydrophenyl)acetyl-CoA. Phenylacetyl-CoA + Oxygen + NADPH + H+ <=> 2-(1,2-Epoxy-1,2-dihydrophenyl)acetyl-CoA + H2O + NADP+ (R09838, EC 1.14.13.149). Catalysed by ring-1,2-phenylacetyl-CoA epoxidase subunit PaaA: paaA (QQ977_15060), QQ977_16345; ring-1,2-phenylacetyl-CoA epoxidase subunit PaaB: QQ977_15065; ring-1,2-phenylacetyl-CoA epoxidase subunit PaaC: paaC (QQ977_15070), QQ977_16360.
* (3S)-3-Hydroxyadipyl-CoA <=> 3-Oxoadipyl-CoA. (3S)-3-Hydroxyadipyl-CoA + NAD+ <=> 3-Oxoadipyl-CoA + NADH + H+ (R06941, EC 1.1.1.157). Catalysed by 3-hydroxybutyryl-CoA dehydrogenase: QQ977_08785, QQ977_15015.
* 3-Oxoadipyl-CoA <=> Succinyl-CoA. Succinyl-CoA + Acetyl-CoA <=> CoA + 3-Oxoadipyl-CoA (R00829, EC 2.3.1.16). Catalysed by acetyl-CoA acyltransferase: QQ977_15030, QQ977_06180.
* 5-Formyl-5,6,7,8-tetrahydromethanopterin <=> 5,10-Methenyltetrahydromethanopterin. 5,10-Methenyltetrahydromethanopterin + H2O <=> 5-Formyl-5,6,7,8-tetrahydromethanopterin + H+ (R03464, EC 3.5.4.27). Catalysed by methenyltetrahydromethanopterin cyclohydrolase: mch (QQ977_01390).
